Burkholderia.gladioli_6_model (LanCong07/maize): Lipids
Organism: Burkholderia gladioli
3 reactions and 1 gene.
The model file names no subsystems; reactions are grouped by the subsystem or pathway that their identifiers have in BiGG, VMH, KEGG or MetaCyc, so a group may be only a fragment of its pathway.

1. Acyl-CoA dehydrogenase (hexadecanoyl-CoA) (ACOAD7)
   NAD+ + Palmitoyl-CoA (n-C16:0CoA) <=> H+ + Trans-Hexadec-2-enoyl-CoA + NADH  (cytosol)
   Genes: bin2_fa_62

2. 3 hydroxyacyl CoA dehydrogenase  acetoacetyl CoA (HACD1_1), EC 1.1.1.35
   Acetoacetyl-CoA + H+ + NADH <=> S 3 Hydroxybutyryl CoA + NAD+  (cytosol)

3. 3 hydroxyacyl CoA dehydratase  3 hydroxybutanoyl CoA (ECOAH1_1), EC 4.2.1.150, 4.2.1.17, 4.2.1.55
   S 3 Hydroxybutyryl CoA <=> Crotonoyl-CoA + H2O  (cytosol)